Fatty acid activation (cytosolic) in Homo sapiens
Subsystem of blankName (saracardoso/Metabolic_Models), a genome-scale metabolic model of Homo sapiens. It holds 67 reactions and 17 genes.

- AMP + butyryl-CoA + PPi ⇌ ATP + butyrate + CoA in the cytosol. MAR00156 (EC 6.2.1.2), encoded by ACSM3 or ACSM2B or ACSM1 or ACSM5 or ACSM2A or ACSM4.
- AMP + pentanoyl-CoA + PPi ⇌ ATP + CoA + valeric acid in the cytosol. MAR00165 (EC 6.2.1.2), encoded by ACSM3 or ACSM2B or ACSM1 or ACSM5 or ACSM2A or ACSM4.
- AMP + hexanoyl-CoA + PPi ⇌ ATP + CoA + hexanoic acid in the cytosol. MAR00168 (EC 6.2.1.2), encoded by ACSM3 or ACSM2B or ACSM1 or ACSM5 or ACSM2A or ACSM4.
- AMP + heptanoyl-CoA + PPi → ATP + CoA + heptylic acid in the cytosol. MAR00171 (EC 6.2.1.2), encoded by ACSM3 or ACSM2B or ACSM1 or ACSM5 or ACSM2A or ACSM4. Closed in the default model.
- AMP + octanoyl-CoA + PPi ⇌ ATP + CoA + octanoic acid in the cytosol. MAR00174 (EC 6.2.1.2), encoded by ACSM3 or ACSM2B or ACSM1 or ACSM5 or ACSM2A or ACSM4.
- AMP + nonanoyl-CoA + PPi → ATP + CoA + nonanoic acid in the cytosol. MAR00177 (EC 6.2.1.2), encoded by ACSM3 or ACSM2B or ACSM1 or ACSM5 or ACSM2A or ACSM4. Closed in the default model.
- AMP + decanoyl-CoA + PPi ⇌ ATP + CoA + decanoic acid in the cytosol. MAR00180 (EC 6.2.1.2), encoded by ACSM3 or ACSM2B or ACSM1 or ACSM5 or ACSM2A or ACSM4.
- AMP + PPi + undecanoyl-CoA → ATP + CoA + undecylic acid in the cytosol. MAR00184 (EC 6.2.1.2), encoded by ACSM3 or ACSM2B or ACSM1 or ACSM5 or ACSM2A or ACSM4. Closed in the default model.
- AMP + lauroyl-CoA + PPi → ATP + CoA + lauric acid in the cytosol. MAR00188 (EC 6.2.1.3), encoded by ACSL4 or ACSBG1 or ACSL3 or ACSBG2 or SLC27A2 or ACSL1 or ACSL6 or ACSL5 or MEIKIN. Closed in the default model.
- AMP + PPi + tridecanoyl-CoA → ATP + CoA + tridecylic acid in the cytosol. MAR00192 (EC 6.2.1.3), encoded by ACSL4 or ACSBG1 or ACSL3 or ACSBG2 or SLC27A2 or ACSL1 or ACSL6 or ACSL5 or MEIKIN. Closed in the default model.
- AMP + myristoyl-CoA + PPi ⇌ ATP + CoA + myristic acid in the cytosol. MAR00196 (EC 6.2.1.3), encoded by ACSL4 or ACSBG1 or ACSL3 or ACSBG2 or SLC27A2 or ACSL1 or ACSL6 or ACSL5 or MEIKIN.
- (9E)-tetradecenoic acid + ATP + CoA → (9E)-tetradecenoyl-CoA + AMP + PPi in the cytosol. MAR00200 (EC 6.2.1.3), encoded by ACSL4 or ACSBG1 or ACSL3 or ACSBG2 or SLC27A2 or ACSL1 or ACSL6 or ACSL5 or MEIKIN. Closed in the default model.
- (7Z)-tetradecenoic acid + ATP + CoA → (7Z)-tetradecenoyl-CoA + AMP + PPi in the cytosol. MAR00204 (EC 6.2.1.3), encoded by ACSL4 or ACSBG1 or ACSL3 or ACSBG2 or SLC27A2 or ACSL1 or ACSL6 or ACSL5 or MEIKIN. Closed in the default model.
- 5-tetradecenoyl-CoA + AMP + PPi → ATP + CoA + physeteric acid in the cytosol. MAR00209 (EC 6.2.1.3), encoded by ACSL4 or ACSBG1 or ACSL3 or ACSBG2 or SLC27A2 or ACSL1 or ACSL6 or ACSL5 or MEIKIN. Closed in the default model.
- AMP + pentadecanoyl-CoA + PPi → ATP + CoA + pentadecylic acid in the cytosol. MAR00213 (EC 6.2.1.3), encoded by ACSL4 or ACSBG1 or ACSL3 or ACSBG2 or SLC27A2 or ACSL1 or ACSL6 or ACSL5 or MEIKIN. Closed in the default model.
- AMP + palmitoyl-CoA + PPi ⇌ ATP + CoA + palmitate in the cytosol. MAR00217 (EC 6.2.1.3), encoded by ACSL4 or ACSBG1 or ACSL3 or ACSBG2 or SLC27A2 or ACSL1 or ACSL6 or ACSL5 or MEIKIN. PMID 8584017, 10548543, 17379924, 17681178, 10548543.
- AMP + palmitoleoyl-CoA + PPi → ATP + CoA + palmitolate in the cytosol. MAR00226 (EC 6.2.1.3), encoded by ACSL4 or ACSBG1 or ACSL3 or ACSBG2 or SLC27A2 or ACSL1 or ACSL6 or ACSL5 or MEIKIN. PMID 8584017, 9784915, 10479480. Closed in the default model.
- 7-hexadecenoyl-CoA + AMP + PPi ⇌ 7-palmitoleic acid + ATP + CoA in the cytosol. MAR00233 (EC 6.2.1.3), encoded by ACSL4 or ACSBG1 or ACSL3 or ACSBG2 or SLC27A2 or ACSL1 or ACSL6 or ACSL5 or MEIKIN.
- AMP + heptadecanoyl-CoA + PPi ⇌ ATP + CoA + margaric acid in the cytosol. MAR00237 (EC 6.2.1.3), encoded by ACSL4 or ACSBG1 or ACSL3 or ACSBG2 or SLC27A2 or ACSL1 or ACSL6 or ACSL5 or MEIKIN.
- (10Z)-heptadecenoic acid + ATP + CoA ⇌ (10Z)-heptadecenoyl-CoA + AMP + PPi in the cytosol. MAR00241 (EC 6.2.1.3), encoded by ACSL4 or ACSBG1 or ACSL3 or ACSBG2 or SLC27A2 or ACSL1 or ACSL6 or ACSL5 or MEIKIN.
- 9-heptadecenoyl-CoA + AMP + PPi ⇌ 9-heptadecylenic acid + ATP + CoA in the cytosol. MAR00245 (EC 6.2.1.3), encoded by ACSL4 or ACSBG1 or ACSL3 or ACSBG2 or SLC27A2 or ACSL1 or ACSL6 or ACSL5 or MEIKIN.
- AMP + PPi + stearoyl-CoA ⇌ ATP + CoA + stearate in the cytosol. MAR00249 (EC 6.2.1.3), encoded by ACSL4 or ACSBG1 or ACOT2 or ACSL3 or ACSBG2 or SLC27A2 or ACSL1 or ACSL6 or ACOT4 or ACSL5 or MEIKIN. PMID 8584017.
- (13Z)-octadecenoic acid + ATP + CoA ⇌ (13Z)-octadecenoyl-CoA + AMP + PPi in the cytosol. MAR00255 (EC 6.2.1.3), encoded by ACSL4 or ACSBG1 or ACSL3 or ACSBG2 or SLC27A2 or ACSL1 or ACSL6 or ACSL5 or MEIKIN.
- (13Z)-octadecenoyl-CoA + AMP + PPi ⇌ (7Z)-octadecenoic acid + ATP + CoA in the cytosol. MAR00271 (EC 6.2.1.3), encoded by ACSL4 or ACSBG1 or ACSL3 or ACSBG2 or SLC27A2 or ACSL1 or ACSL6 or ACSL5 or MEIKIN.
- AMP + cis-vaccenoyl-CoA + PPi → ATP + cis-vaccenic acid + CoA in the cytosol. MAR00259 (EC 6.2.1.3), encoded by ACSL4 or ACSBG1 or ACSL3 or ACSBG2 or SLC27A2 or ACSL1 or ACSL6 or ACSL5 or MEIKIN. Closed in the default model.
- ATP + CoA + oleate → AMP + oleoyl-CoA + PPi in the cytosol. MAR00263 (EC 6.2.1.3), encoded by ACSL4 or ACSBG1 or ACSL3 or ACSBG2 or SLC27A2 or ACSL1 or ACSL6 or ACSL5 or MEIKIN. PMID 8584017. Closed in the default model.
- (9E)-octadecenoyl-CoA + AMP + PPi ⇌ ATP + CoA + elaidate in the cytosol. MAR00267 (EC 6.2.1.3), encoded by ACSL4 or ACSBG1 or ACSL3 or ACSBG2 or SLC27A2 or ACSL1 or ACSL6 or ACSL5 or MEIKIN.
- (6Z,9Z)-octadecadienoic acid + ATP + CoA ⇌ (6Z,9Z)-octadecadienoyl-CoA + AMP + PPi in the cytosol. MAR00275 (EC 6.2.1.3), encoded by ACSL4 or ACSBG1 or ACSL3 or ACSBG2 or SLC27A2 or ACSL1 or ACSL6 or ACSL5 or MEIKIN.
- AMP + nonadecanoyl-CoA + PPi ⇌ ATP + CoA + nonadecylic acid in the cytosol. MAR00279 (EC 6.2.1.3), encoded by ACSL4 or ACSBG1 or ACSL3 or ACSBG2 or SLC27A2 or ACSL1 or ACSL6 or ACSL5 or MEIKIN.
- AMP + eicosanoyl-CoA + PPi → ATP + CoA + eicosanoate in the cytosol. MAR00283 (EC 6.2.1.3), encoded by ACSL4 or ACSBG1 or ACSL3 or ACSBG2 or SLC27A2 or ACSL1 or ACSL6 or ACSL5 or MEIKIN. Closed in the default model.
- (13Z)-eicosenoic acid + ATP + CoA ⇌ (13Z)-eicosenoyl-CoA + AMP + PPi in the cytosol. MAR00289 (EC 6.2.1.3), encoded by ACSL4 or ACSBG1 or ACSL3 or ACSBG2 or SLC27A2 or ACSL1 or ACSL6 or ACSL5 or MEIKIN.
- (11Z)-eicosenoyl-CoA + AMP + PPi → ATP + cis-gondoic acid + CoA in the cytosol. MAR00293 (EC 6.2.1.3), encoded by ACSL4 or ACSBG1 or ACSL3 or ACSBG2 or SLC27A2 or ACSL1 or ACSL6 or ACSL5 or MEIKIN. Closed in the default model.
- 9-eicosenoic acid + ATP + CoA → 9-eicosenoyl-CoA + AMP + PPi in the cytosol. MAR00297 (EC 6.2.1.3), encoded by ACSL4 or ACSBG1 or ACSL3 or ACSBG2 or SLC27A2 or ACSL1 or ACSL6 or ACSL5 or MEIKIN. Closed in the default model.
- (8Z,11Z)-eicosadienoyl-CoA + AMP + PPi → 8,11-eicosadienoic acid + ATP + CoA in the cytosol. MAR00301 (EC 6.2.1.3), encoded by ACSL4 or ACSBG1 or ACSL3 or ACSBG2 or SLC27A2 or ACSL1 or ACSL6 or ACSL5 or MEIKIN. Closed in the default model.
- (5Z,8Z,11Z)-eicosatrienoyl-CoA + AMP + PPi → ATP + CoA + mead acid in the cytosol. MAR00305 (EC 6.2.1.3), encoded by ACSL4 or ACSBG1 or ACSL3 or ACSBG2 or SLC27A2 or ACSL1 or ACSL6 or ACSL5 or MEIKIN. Closed in the default model.
- AMP + heneicosanoyl-CoA + PPi ⇌ ATP + CoA + henicosanoic acid in the cytosol. MAR00309 (EC 6.2.1.3), encoded by ACSL4 or ACSBG1 or ACSL3 or ACSBG2 or SLC27A2 or ACSL1 or ACSL6 or ACSL5 or MEIKIN.
- AMP + docosanoyl-CoA + PPi ⇌ ATP + behenic acid + CoA in the cytosol. MAR00313 (EC 6.2.1.3), encoded by ACSL4 or ACSBG1 or ACSL3 or ACSBG2 or SLC27A2 or ACSL1 or ACSL6 or ACSL5 or MEIKIN.
- (13Z)-docosenoyl-CoA + AMP + PPi ⇌ ATP + cis-erucic acid + CoA in the cytosol. MAR00319 (EC 6.2.1.3), encoded by ACSL4 or ACSBG1 or ACSL3 or ACSBG2 or SLC27A2 or ACSL1 or ACSL6 or ACSL5 or MEIKIN.
- (11Z)-docosenoyl-CoA + AMP + PPi → ATP + cis-cetoleic acid + CoA in the cytosol. MAR00323 (EC 6.2.1.3), encoded by ACSL4 or ACSBG1 or ACSL3 or ACSBG2 or SLC27A2 or ACSL1 or ACSL6 or ACSL5 or MEIKIN. Closed in the default model.
- AMP + PPi + tricosanoyl-CoA ⇌ ATP + CoA + tricosanoic acid in the cytosol. MAR00327 (EC 6.2.1.3), encoded by ACSL4 or ACSBG1 or ACSL3 or ACSBG2 or SLC27A2 or ACSL1 or ACSL6 or ACSL5 or MEIKIN.
- AMP + PPi + tetracosanoyl-CoA ⇌ ATP + CoA + lignocerate in the cytosol. MAR00331 (EC 6.2.1.3), encoded by ACSL4 or ACSBG1 or ACSL3 or ACSBG2 or SLC27A2 or ACSL1 or ACSL6 or ACSL5 or MEIKIN.
- (15Z)-tetracosenoyl-CoA + AMP + PPi ⇌ ATP + CoA + nervonic acid in the cytosol. MAR00337 (EC 6.2.1.3), encoded by ACSL4 or ACSBG1 or ACSL3 or ACSBG2 or SLC27A2 or ACSL1 or ACSL6 or ACSL5 or MEIKIN.
- AMP + hexacosanoyl-CoA + PPi ⇌ ATP + cerotic acid + CoA in the cytosol. MAR00341 (EC 6.2.1.3), encoded by ACSL4 or ACSBG1 or ACSL3 or ACSBG2 or SLC27A2 or ACSL1 or ACSL6 or ACSL5 or MEIKIN.
- AMP + hexacosenoyl-CoA + PPi → ATP + CoA + ximenic acid in the cytosol. MAR00345 (EC 6.2.1.3), encoded by ACSL4 or ACSBG1 or ACSL3 or ACSBG2 or SLC27A2 or ACSL1 or ACSL6 or ACSL5 or MEIKIN. Closed in the default model.
- AMP + linolenoyl-CoA + PPi ⇌ ATP + CoA + linolenate in the cytosol. MAR00349 (EC 6.2.1.3), encoded by ACSL4 or ACSBG1 or ACSL3 or ACSBG2 or SLC27A2 or ACSL1 or ACSL6 or ACSL5 or MEIKIN.
- (6Z,9Z,12Z,15Z)-octadecatetraenoyl-CoA + AMP + PPi ⇌ ATP + CoA + stearidonic acid in the cytosol. MAR00353 (EC 6.2.1.3), encoded by ACSL4 or ACSBG1 or ACSL3 or ACSBG2 or SLC27A2 or ACSL1 or ACSL6 or ACSL5 or MEIKIN.
- (8Z,11Z,14Z,17Z)-eicosatetraenoyl-CoA + AMP + PPi ⇌ ATP + CoA + omega-3-arachidonic acid in the cytosol. MAR00357 (EC 6.2.1.3), encoded by ACSL4 or ACSBG1 or ACSL3 or ACSBG2 or SLC27A2 or ACSL1 or ACSL6 or ACSL5 or MEIKIN.
- (5Z,8Z,11Z,14Z,17Z)-eicosapentaenoyl-CoA + AMP + PPi → ATP + CoA + EPA in the cytosol. MAR00361 (EC 6.2.1.3), encoded by ACSL4 or ACSBG1 or ACSL3 or ACSBG2 or SLC27A2 or ACSL1 or ACSL6 or ACSL5 or MEIKIN. PMID 10479480, 9784915, 10479480, 9784915. Closed in the default model.
- (7Z,10Z,13Z,16Z,19Z)-docosapentaenoyl-CoA + AMP + PPi ⇌ ATP + CoA + DPA in the cytosol. MAR00365 (EC 6.2.1.3), encoded by ACSL4 or ACSBG1 or ACSL3 or ACSBG2 or SLC27A2 or ACSL1 or ACSL6 or ACSL5 or MEIKIN.
- (9Z,12Z,15Z,18Z,21Z)-TPA + ATP + CoA ⇌ (9Z,12Z,15Z,18Z,21Z)-tetracosapentaenoyl-CoA + AMP + PPi in the cytosol. MAR00369 (EC 6.2.1.3), encoded by ACSL4 or ACSBG1 or ACSL3 or ACSBG2 or SLC27A2 or ACSL1 or ACSL6 or ACSL5 or MEIKIN.
- (6Z,9Z,12Z,15Z,18Z,21Z)-THA + ATP + CoA ⇌ (6Z,9Z,12Z,15Z,18Z,21Z)-tetracosahexaenoyl-CoA + AMP + PPi in the cytosol. MAR00373 (EC 6.2.1.3), encoded by ACSL4 or ACSBG1 or ACSL3 or ACSBG2 or SLC27A2 or ACSL1 or ACSL6 or ACSL5 or MEIKIN. PMID 9784915, 9784915.
- (4Z,7Z,10Z,13Z,16Z,19Z)-docosahexaenoyl-CoA + AMP + PPi ⇌ ATP + CoA + DHA in the cytosol. MAR00377 (EC 6.2.1.3), encoded by ACSL4 or ACSBG1 or ACSL3 or ACSBG2 or SLC27A2 or ACSL1 or ACSL6 or ACSL5 or MEIKIN.
- (11Z,14Z,17Z)-eicosatrienoic acid + ATP + CoA → (11Z,14Z,17Z)-eicosatrienoyl-CoA + AMP + PPi in the cytosol. MAR00381 (EC 6.2.1.3), encoded by ACSL4 or ACSBG1 or ACSL3 or ACSBG2 or SLC27A2 or ACSL1 or ACSL6 or ACSL5 or MEIKIN. Closed in the default model.
- 13,16,19-docosatrienoic acid + ATP + CoA → 13,16,19-docosatrienoyl-CoA + AMP + PPi in the cytosol. MAR00385 (EC 6.2.1.3), encoded by ACSL4 or ACSBG1 or ACSL3 or ACSBG2 or SLC27A2 or ACSL1 or ACSL6 or ACSL5 or MEIKIN. Closed in the default model.
- 10,13,16,19-docosatetraenoic acid + ATP + CoA → 10,13,16,19-docosatetraenoyl-CoA + AMP + PPi in the cytosol. MAR00389 (EC 6.2.1.3), encoded by ACSL4 or ACSBG1 or ACSL3 or ACSBG2 or SLC27A2 or ACSL1 or ACSL6 or ACSL5 or MEIKIN. Closed in the default model.
- 12,15,18,21-tetracosatetraenoic acid + ATP + CoA ⇌ 12,15,18,21-tetracosatetraenoyl-CoA + AMP + PPi in the cytosol. MAR00393 (EC 6.2.1.3), encoded by ACSL4 or ACSBG1 or ACSL3 or ACSBG2 or SLC27A2 or ACSL1 or ACSL6 or ACSL5 or MEIKIN.
- AMP + linoleoyl-CoA + PPi → ATP + CoA + linoleate in the cytosol. MAR00397 (EC 6.2.1.3), encoded by ACSL4 or ACSBG1 or ACSL3 or ACSBG2 or SLC27A2 or ACSL1 or ACSL6 or ACSL5 or MEIKIN. PMID 8584017. Closed in the default model.
- AMP + gamma-linolenoyl-CoA + PPi ⇌ ATP + CoA + gamma-linolenate in the cytosol. MAR00401 (EC 6.2.1.3), encoded by ACSL4 or ACSBG1 or ACSL3 or ACSBG2 or SLC27A2 or ACSL1 or ACSL6 or ACSL5 or MEIKIN. PMID 8584017.
- AMP + dihomo-gamma-linolenoyl-CoA + PPi ⇌ ATP + CoA + dihomo-gamma-linolenate in the cytosol. MAR00405 (EC 6.2.1.3), encoded by ACSL4 or ACSBG1 or ACSL3 or ACSBG2 or SLC27A2 or ACSL1 or ACSL6 or ACSL5 or MEIKIN.
- AMP + arachidonyl-CoA + PPi → arachidonate + ATP + CoA in the cytosol. MAR00409 (EC 6.2.1.3), encoded by ACSL4 or ACSBG1 or ACSL3 or ACSBG2 or SLC27A2 or ACSL1 or ACSL6 or ACSL5 or MEIKIN. PMID 8584017, 12525535, 11889465. Closed in the default model.
- (7Z,10Z,13Z,16Z)-docosatetraenoyl-CoA + AMP + PPi ⇌ adrenic acid + ATP + CoA in the cytosol. MAR00413 (EC 6.2.1.3), encoded by ACSL4 or ACSBG1 or ACSL3 or ACSBG2 or SLC27A2 or ACSL1 or ACSL6 or ACSL5 or MEIKIN.
- (9Z,12Z,15Z,18Z)-TTA + ATP + CoA ⇌ (9Z,12Z,15Z,18Z)-tetracosatetraenoyl-CoA + AMP + PPi in the cytosol. MAR00417 (EC 6.2.1.3), encoded by ACSL4 or ACSBG1 or ACSL3 or ACSBG2 or SLC27A2 or ACSL1 or ACSL6 or ACSL5 or MEIKIN.
- (6Z,9Z,12Z,15Z,18Z)-TPA + ATP + CoA ⇌ (6Z,9Z,12Z,15Z,18Z)-tetracosapentaenoyl-CoA + AMP + PPi in the cytosol. MAR00421 (EC 6.2.1.3), encoded by ACSL4 or ACSBG1 or ACSL3 or ACSBG2 or SLC27A2 or ACSL1 or ACSL6 or ACSL5 or MEIKIN. PMID 10479480, 9784915, 10479480, 9784915.
- (4Z,7Z,10Z,13Z,16Z)-DPA + ATP + CoA ⇌ (4Z,7Z,10Z,13Z,16Z)-docosapentaenoyl-CoA + AMP + PPi in the cytosol. MAR00425 (EC 6.2.1.3), encoded by ACSL4 or ACSBG1 or ACSL3 or ACSBG2 or SLC27A2 or ACSL1 or ACSL6 or ACSL5 or MEIKIN.
- (11Z,14Z)-eicosadienoic acid + ATP + CoA → (11Z,14Z)-eicosadienoyl-CoA + AMP + PPi in the cytosol. MAR00429 (EC 6.2.1.3), encoded by ACSL4 or ACSBG1 or ACSL3 or ACSBG2 or SLC27A2 or ACSL1 or ACSL6 or ACSL5 or MEIKIN. Closed in the default model.
- (13Z,16Z)-docosadienoic acid + ATP + CoA → (13Z,16Z)-docosadienoyl-CoA + AMP + PPi in the cytosol. MAR00433 (EC 6.2.1.3), encoded by ACSL4 or ACSBG1 or ACSL3 or ACSBG2 or SLC27A2 or ACSL1 or ACSL6 or ACSL5 or MEIKIN. Closed in the default model.
- 10,13,16-docosatrienoyl-CoA + AMP + PPi → 10,13,16-docosatriynoic acid + ATP + CoA in the cytosol. MAR00437 (EC 6.2.1.3), encoded by ACSL4 or ACSBG1 or ACSL3 or ACSBG2 or SLC27A2 or ACSL1 or ACSL6 or ACSL5 or MEIKIN. Closed in the default model.